Nostoc-punctiforme (paromita98/RECONSTRUCTION-OF-GENOME-SCALE-METABOLIC-MODEL): TCA cycle II (plants and fungi)
Organism: Nostoc punctiforme
20 reactions and 5 genes.

1. (S)-malate:NAD+ oxidoreductase (rxn00248_c0), EC 1.1.1.37
   NAD + L-Malate <=> H+ + NADH + Oxaloacetate  (cytosol)
   Genes: NC_010628_1_4950646_4949783
   KEGG R00342; MetaNetX MNXR101439

2. acetyl-CoA:oxaloacetate C-acetyltransferase (thioester-hydrolysing) (rxn00256_c0), EC 2.3.3.3, 2.3.3.16, 2.3.3.1, 4.1.3.7
   H2O + Acetyl-CoA + Oxaloacetate => H+ + CoA + Citrate  (cytosol)
   Genes: NC_010628_1_6942510_6941401
   KEGG R00351; MetaNetX MNXR96920

3. citrate hydroxymutase (rxn00973_c0), EC 4.2.1.3, 4.2.1.4
   Citrate <=> Isocitrate  (cytosol)
   Genes: NC_010628_1_2352457_2355111
   KEGG R01324; MetaNetX MNXR95384

4. Isocitrate:NAD+ oxidoreductase (decarboxylating) (rxn00505_c0), EC 1.1.1.286, 1.1.1.41
   NAD + Isocitrate => CO2 + NADH + 2-Oxoglutarate  (cytosol)
   KEGG R00709; MetaNetX MNXR100782

5. isocitrate hydro-lyase (cis-aconitate-forming) (rxn01388_c0), EC 4.2.1.3, 4.2.1.4
   Isocitrate <=> H2O + cis-Aconitate  (cytosol)
   Genes: NC_010628_1_2352457_2355111
   KEGG R01900; MetaNetX MNXR95387

6. citrate hydro-lyase (cis-aconitate-forming) (rxn00974_c0), EC 4.2.1.3, 4.2.1.4
   Citrate <=> H2O + cis-Aconitate  (cytosol)
   Genes: NC_010628_1_2352457_2355111
   KEGG R01325; MetaNetX MNXR95386

7. isocitrate hydro-lyase (cis-aconitate-forming) (rxn15280_c0), EC 4.2.1.3, 4.2.1.4
   D-threo-Isocitric acid <=> H2O + cis-Aconitate  (cytosol)
   Genes: NC_010628_1_2352457_2355111

8. isocitrate hydro-lyase (cis-aconitate-forming) (rxn15281_c0), EC 4.2.1.3, 4.2.1.4
   D-erythro-Isocitric acid <=> H2O + cis-Aconitate  (cytosol)
   Genes: NC_010628_1_2352457_2355111

9. citrate hydroxymutase (rxn15171_c0), EC 4.2.1.3, 4.2.1.4
   Citrate <=> D-threo-Isocitric acid  (cytosol)
   Genes: NC_010628_1_2352457_2355111

10. isocitrate dehydrogenase (NAD+) (rxn27955_c0), EC 1.1.1.286, 1.1.1.41
   NAD + D-threo-Isocitric acid => CO2 + NADH + 2-Oxoglutarate  (cytosol)

11. citrate hydroxymutase (rxn15172_c0), EC 4.2.1.3, 4.2.1.4
   Citrate <=> D-erythro-Isocitric acid  (cytosol)
   Genes: NC_010628_1_2352457_2355111

12. (S)-malate hydro-lyase (fumarate-forming) (rxn00799_c0), EC 4.2.1.2
   L-Malate <=> H2O + Fumarate  (cytosol)
   Genes: NC_010628_1_3176410_3177783
   KEGG R01082; MetaNetX MNXR99705

13. fumarate reductase (rxn08527_c0), EC 1.3.5.1
   Fumarate + Menaquinol 8 => Succinate + Menaquinone 8  (cytosol)
   Genes: NC_010628_1_3432224_3430503

14. Succinate:CoA ligase (ADP-forming) (rxn00285_c0), EC 6.2.1.5
   ATP + CoA + Succinate <=> Phosphate + ADP + Succinyl-CoA  (cytosol)
   KEGG R00405; MetaNetX MNXR104635

15. fumarate reductase complex (i.e. FRD, involved in anaerobic respiration, repressed in aerobic respiration) (rxn09272_c0), EC 1.3.5.1
   Succinate + Ubiquinone-8 => Fumarate + Ubiquinol-8  (cytosol)
   Genes: NC_010628_1_3432224_3430503

16. fumarate reductase (rxn08528_c0), EC 1.3.5.1
   Fumarate + 2-Demethylmenaquinol 8 => Succinate + 2-Demethylmenaquinone 8  (cytosol)
   Genes: NC_010628_1_3432224_3430503

17. Succinic dehydrogenase (rxn09417_c0), EC 1.3.5.1
   Succinate + Ubiquinone-6 => Fumarate + Ubiquinol-6  (cytosol)
   Genes: NC_010628_1_3432224_3430503

18. succinate dehydrogenase (menaquinol 7:0 proton) (rxn13706_c0), EC 1.3.5.1
   Fumarate [cytosol] + mql7 [extracellular space] <=> Succinate [cytosol] + Menaquinone 7 [extracellular space]
   Genes: NC_010628_1_3432224_3430503

19. succinate dehydrogenase (methylmenaquinol 7: 0proton) (rxn13707_c0), EC 1.3.5.1
   Fumarate [cytosol] + methymenaquinol 7 [extracellular space] => Succinate [cytosol] + methylmenaquinone 7 [extracellular space]
   Genes: NC_010628_1_3432224_3430503

20. Itaconate:CoA ligase (ADP-forming) (rxn01731_c0), EC 6.2.1.5
   H+ + ATP + CoA + Itaconate <=> Phosphate + ADP + Itaconyl-CoA  (cytosol)
   KEGG R02404; MetaNetX MNXR100884